SRR9222324.asm1 (Gibbons-Lab/2021_microbiome_course_data): Methylglyoxal Metabolism
Organism: an organism or community that the file does not name
4 reactions and 5 genes.
The model file names no subsystems; reactions are grouped by the subsystem or pathway that their identifiers have in BiGG, VMH, KEGG or MetaCyc, so a group may be only a fragment of its pathway.

- H2O + (R)-S-Lactoylglutathione -> Reduced glutathione + H+ + D-Lactate in the cytosol. Hydroxyacylglutathione hydrolase (EC 3.1.2.6), no gene assigned. Rhea 25245, 25246; KEGG R01736; MetaNetX MNXR100353.
- Dihydroxyacetone phosphate -> Methylglyoxal + Phosphate in the cytosol. Methylglyoxal synthase (EC 4.2.3.3), encoded by k141_34_92 (can also be spontaneous). Rhea 17937, 17938; KEGG R01016; MetaNetX MNXR101551.
- H+ + Methylglyoxal + NADPH -> Acetol cytosol + NADP+ in the cytosol. Aldose reductase (methylglyoxal) (EC 1.1.1.-), encoded by k141_16_138 or k141_16_141 or k141_16_144 or k141_5_47. Rhea 27986, 27987; KEGG R02528; MetaNetX MNXR95788.
- H+ + Methylglyoxal + NADH -> D-Lactaldehyde + NAD+ in the cytosol. D-Lactaldehyde:NAD+ 1-oxidoreductase (EC 1.1.1.78, 1.1.1.79), encoded by k141_16_144. Rhea 24528, 24529; KEGG R02527; MetaNetX MNXR101008.

Genes: k141_16_138, k141_16_141, k141_16_144, k141_5_47, k141_34_92